One subsystem of EColiCore2 (ECC2) (cnapy-org/CNApy), a genome-scale metabolic model of Escherichia coli str. K-12 substr. MG1655: 6 reactions and 12 genes.
The model file names no subsystems; reactions are grouped by the subsystem or pathway that their identifiers have in BiGG, VMH, KEGG or MetaCyc, so a group may be only a fragment of its pathway.

reaction | equation | compartment | EC | gene rule | PMID
Sulfate adenyltransferase | ATP + GTP + H2O + Sulfate → Adenosine 5'-phosphosulfate + GDP + Phosphate + Diphosphate | cytosol | 2.7.7.4 | cysN [b2751] and cysD [b2752] | -
Adenylyl-sulfate kinase | Adenosine 5'-phosphosulfate + ATP → ADP + H+ + 3'-Phosphoadenylyl sulfate | cytosol | 2.7.1.25 | cysC [b2750] | -
Phosphoadenylyl-sulfate reductase (glutaredoxin) | Glutaredoxin (reduced) + 3'-Phosphoadenylyl sulfate → Glutaredoxin (oxidized) + 2 H+ + Adenosine 3',5'-bisphosphate + Sulfite | cytosol | 1.8.4.8 | (cysH [b2762] and grxA [b0849]) or (cysH [b2762] and grxB [b1064]) or (cysH [b2762] and grxD [b1654]) or (cysH [b2762] and grxC [b3610]) | -
3',5'-bisphosphate nucleotidase | H2O + Adenosine 3',5'-bisphosphate → AMP + Phosphate | cytosol | 3.1.3.7, 3.1.3.97 | cysQ [b4214] | -
Serine O-acetyltransferase | Acetyl-CoA + L-Serine ⇌ O-Acetyl-L-serine + CoA | cytosol | 2.3.1.30 | cysE [b3607] | -
Cysteine synthase | O-Acetyl-L-serine + Hydrogen sulfide → Acetate + L-Cysteine + H+ | cytosol | 2.5.1.47, 2.5.1.65 | cysK [b2414] or cysM [b2421] | -

Subsystem: Cysteine Metabolism